# De Novo Triacylglycerol Biosynthesis TG(18:2(9Z,12Z)/22:2(13Z,16Z)/20:4(8Z,11Z,14Z,17Z)) (SMP0156768)

Organism: Bos taurus
Category: Metabolite Pathway / Metabolic
Propagated by homology from SMP0024324

## Summary
A triglyceride (TG, triacylglycerol, TAG, or triacylglyceride) is an ester derived from glycerol and three fatty acids. Triglycerides are the main constituents of body fat in humans and other animals, as well as vegetable fat. They are also present in the blood to enable the bidirectional transference of adipose fat and blood glucose from the liver, and are a major component of human skin oils. (Wikipedia) De novo biosynthesis of triglycerides is also known as the phosphatidic acid pathway, and it is mainly associated with the liver and adipose tissue. All membrane-localized enzymes are coloured dark green in the image. First, dihydroxyacetone phosphate (or glycerone phosphate) from glycolysis is used by the cytosolic enzyme glycerol-3-phosphate dehydrogenase [NAD(+)] to synthesize sn-glycerol 3-phosphate. Second, the mitochondrial outer membrane enzyme glycerol-3-phosphate acyltransferase esterifies an acyl-group to the sn-1 position of sn-glycerol 3-phosphate to form 1-acyl-sn-glycerol 3-phosphate (lysophosphatidic acid or LPA). The next three steps are localized to the endoplasmic reticulum membrane. The enzyme 1-acyl-sn-glycerol-3-phosphate acyltransferase converts LPA into phosphatidic acid (1,2-diacyl-sn-glycerol 3-phosphate) by esterifying an acyl-group to the sn-2 position of the glycerol backbone. Next, magnesium-dependent phosphatidate phosphatase catalyzes the conversion of phosphatidic acid into diacylglycerol. Last, the enzyme diacylglycerol O-acyltransferase synthesizes triacylglycerol from diacylglycerol and a fatty acyl-CoA.

## Reactions among these elements
1. Dihydroxyacetone phosphate + NADH => Glycerol 3-phosphate + NAD; enzyme: Glycerol-3-phosphate dehydrogenase [NAD(+)], cytoplasmic (GPD1)
2. Linoleoyl-CoA + Glycerol 3-phosphate => Coenzyme A + LysoPA(18:2(9Z,12Z)/0:0); enzyme: Glycerol-3-phosphate acyltransferase (GNPAT), glycerol-3-phosphate acyltransferase
3. LysoPA(18:2(9Z,12Z)/0:0) + Docosadienoyl-CoA => Coenzyme A + PA(18:2(9Z,12Z)/22:2(13Z,16Z)); enzyme: 1-Acyl-sn-glycerol-3-phosphate acyltransferase (AGPAT1)
4. PA(18:2(9Z,12Z)/22:2(13Z,16Z)) + Water => DG(18:2(9Z,12Z)/22:2(13Z,16Z)/0:0) + Phosphate; enzyme: Phosphatidate phosphatase
5. DG(18:2(9Z,12Z)/22:2(13Z,16Z)/0:0) + Eicosatetraenoyl-CoA => TG(18:2(9Z,12Z)/22:2(13Z,16Z)/20:4(8Z,11Z,14Z,17Z)) + Coenzyme A; enzyme: Diacylglycerol O-acyltransferase

## Proteins
Glycerol-3-phosphate dehydrogenase [NAD(+)], cytoplasmic (GPD1, Q5EA88)

## Metabolites
Coenzyme A; DG(18:2(9Z,12Z)/22:2(13Z,16Z)/0:0); Dihydroxyacetone phosphate; Docosadienoyl-CoA; Eicosatetraenoyl-CoA; Glycerol 3-phosphate; Hydrogen Ion; Linoleoyl-CoA; LysoPA(18:2(9Z,12Z)/0:0); NAD; NADH; PA(18:2(9Z,12Z)/22:2(13Z,16Z)); Phosphate; TG(18:2(9Z,12Z)/22:2(13Z,16Z)/20:4(8Z,11Z,14Z,17Z)); Water

## References
PMID 16305752, PMID 16276094, PMID 11860120, PMID 19393038, PMID 11827942, PMID 12077321